Pathway: Folate transport and metabolism - Hydrogenophaga sp. BPS33
KEGG pathway hyn04981
Organism: Hydrogenophaga sp. BPS33 (Prokaryotes > Bacteria > Betaproteobacteria > Hydrogenophaga)
Projected from a reference pathway through KEGG orthologs, so not all of it need apply to this organism.
Class: Organismal Systems > Digestive system

[Genes]
  F9K07_04730: 5-formyltetrahydrofolate cyclo-ligase [K01934; EC 6.3.3.2]
  F9K07_19725: dihydrofolate reductase [K00287; EC 1.5.1.3]
  F9K07_18920: serine hydroxymethyltransferase [K00600; EC 2.1.2.1]
  F9K07_19715: thymidylate synthase [K00560; EC 2.1.1.45]
  F9K07_01390: 5-methyltetrahydrofolate--homocysteine methyltransferase [K00548; EC 2.1.1.13]
  metH (F9K07_01460): methionine synthase [K00548; EC 2.1.1.13]
